One subsystem of ArabidopsisCoreModel (emilpaulitz/PCM), a genome-scale metabolic model of Arabidopsis thaliana: 3 reactions and 2 genes.

reaction | equation | compartment | EC | gene rule | PMID
chlorophyllide magnesium-lyase (pheophorbide-forming) | 4 H+ + Chlorophyllide a ⇌ Magnesium_cation + Pheophorbide a | chloroplast | 4.99.1.10 | AT4G11910 | -
primary fluorescent chlorophyll catabolite:ferredoxin oxidoreductase | 2 Oxidized ferredoxin + Primary fluorescent chlorophyll catabolite ⇌ 2 H+ + 2 Reduced ferredoxin + Red chlorophyll catabolite | chloroplast | 1.3.7.12 | ACD2 | -
R11228 | H2O + Epoxypheophorbide a ⇌ Red chlorophyll catabolite | chloroplast | 1.14.15.17 | - | -

Subsystem: chlorophyll degradation